Starch and sucrose metabolism in Clostridium botulinum BKT015925
Subsystem of KBase model GCF_000204565.1, a genome-scale metabolic model of Clostridium botulinum BKT015925. It holds 5 reactions and 4 genes.
The model file names no subsystems; reactions are grouped by the subsystem or pathway that their identifiers have in BiGG, VMH, KEGG or MetaCyc, so a group may be only a fragment of its pathway.

reaction | equation | compartment | EC | gene rule | PMID
maltose glucohydrolase | H2O + Maltose → 2 D-Glucose | cytosol | 3.2.1.20 | CBC4_RS00475 | -
Amylomaltase (maltotetraose) | Maltose + Maltotetraose ⇌ D-Glucose + Maltopentaose | cytosol | 2.4.1.25, 2.4.1.8, 3.2.1.20 | CBC4_RS00480 | -
Amylomaltase (maltopentaose) | Maltose + Maltopentaose ⇌ D-Glucose + Maltohexaose | cytosol | 2.4.1.25, 2.4.1.8, 3.2.1.20 | CBC4_RS00480 | -
Amylomaltase (maltotriose) | Maltose + Amylotriose ⇌ D-Glucose + Maltotetraose | cytosol | 2.4.1.25, 2.4.1.8, 3.2.1.20 | CBC4_RS00480 | -
ATP:alpha-D-glucose-1-phosphate adenylyltransferase | ATP + Glucose-1-phosphate ⇌ PPi + ADPglucose | cytosol | 2.7.7.27 | CBC4_RS12265 and CBC4_RS12260 | -

Genes: CBC4_RS00475, CBC4_RS00480, CBC4_RS12265, CBC4_RS12260